# Biosynthesis of amino acids - Aedes albopictus (Asian tiger mosquito)
KEGG pathway aalb01230
Organism: Aedes albopictus (Asian tiger mosquito) (Eukaryotes > Animals > Insects > Diptera)
Projected from a reference pathway through KEGG orthologs, so not all of it need apply to this organism.
Class: Pathway map

Glycolysis, core module involving three-carbon compounds (module M00002, complete in this genome):
1. Glycerone phosphate <=> D-Glyceraldehyde 3-phosphate. D-Glyceraldehyde 3-phosphate <=> Glycerone phosphate (R01015, EC 5.3.1.1). Catalysed by triosephosphate isomerase (TIM): Tpi (109425340).
2. D-Glyceraldehyde 3-phosphate <=> 3-Phospho-D-glyceroyl phosphate. D-Glyceraldehyde 3-phosphate + Orthophosphate + NAD+ <=> 3-Phospho-D-glyceroyl phosphate + NADH + H+ (R01061, EC 1.2.1.12). Catalysed by glyceraldehyde 3-phosphate dehydrogenase (phosphorylating): 109413713.
3. 3-Phospho-D-glyceroyl phosphate <=> 3-Phospho-D-glycerate. ATP + 3-Phospho-D-glycerate <=> ADP + 3-Phospho-D-glyceroyl phosphate (R01512, EC 2.7.2.3). Catalysed by phosphoglycerate kinase: Pgk (109415040), 109621950.
4. 3-Phospho-D-glycerate <=> 2-Phospho-D-glycerate. 2-Phospho-D-glycerate <=> 3-Phospho-D-glycerate (R01518, EC 5.4.2.11). Catalysed by 2,3-bisphosphoglycerate-dependent phosphoglycerate mutase: 109400507, 109431948.
5. 2-Phospho-D-glycerate <=> Phosphoenolpyruvate. 2-Phospho-D-glycerate <=> Phosphoenolpyruvate + H2O (R00658, EC 4.2.1.11). Catalysed by enolase 1/2/3: Eno (109408124).
6. Phosphoenolpyruvate => Pyruvate. ATP + Pyruvate <=> ADP + Phosphoenolpyruvate (R00200, EC 2.7.1.40). Catalysed by pyruvate kinase: 109401780, 109423532.

Pentose phosphate pathway, non-oxidative phase, fructose-6P => ribose-5P (module M00007, complete in this genome):
1. D-Fructose 6-phosphate + D-Glyceraldehyde 3-phosphate <=> D-Erythrose 4-phosphate + D-Xylulose 5-phosphate (R01067, EC 2.2.1.1). Catalysed by transketolase: 109417152.
2. D-Erythrose 4-phosphate + D-Fructose 6-phosphate <=> Sedoheptulose 7-phosphate + D-Glyceraldehyde 3-phosphate. Sedoheptulose 7-phosphate + D-Glyceraldehyde 3-phosphate <=> D-Erythrose 4-phosphate + D-Fructose 6-phosphate (R08575, EC 2.2.1.2). Catalysed by transaldolase: Taldo (109410618), 109433537.
3. Sedoheptulose 7-phosphate + D-Glyceraldehyde 3-phosphate <=> D-Ribose 5-phosphate + D-Xylulose 5-phosphate (R01641, EC 2.2.1.1). Catalysed by transketolase: 109417152.
4. D-Xylulose 5-phosphate <=> D-Ribulose 5-phosphate. D-Ribulose 5-phosphate <=> D-Xylulose 5-phosphate (R01529, EC 5.1.3.1). Catalysed by ribulose-phosphate 3-epimerase: Rpe (109417788), 115265257.
5. D-Ribulose 5-phosphate <=> D-Ribose 5-phosphate. D-Ribose 5-phosphate <=> D-Ribulose 5-phosphate (R01056, EC 5.3.1.6). Catalysed by ribose 5-phosphate isomerase A: Rpi (109413070).

Citrate cycle, first carbon oxidation, oxaloacetate => 2-oxoglutarate (module M00010, complete in this genome):
1. Oxaloacetate + Acetyl-CoA => Citrate. Citrate + CoA <=> Acetyl-CoA + H2O + Oxaloacetate (R00351, EC 2.3.3.1). Catalysed by citrate synthase: kdn (109433123).
2. Citrate => Isocitrate. Citrate <=> cis-Aconitate + H2O (R01325, EC 4.2.1.3). Catalysed by aconitate hydratase: 109409733, 109419884, 109420720, 115255144. Then: Isocitrate <=> cis-Aconitate + H2O (R01900, EC 4.2.1.3). Catalysed by aconitate hydratase: 109409733, 109419884, 109420720, 115255144. Alternatively: Citrate <=> Isocitrate (R01324, EC 4.2.1.3). Catalysed by aconitate hydratase: 109409733, 109419884, 109420720, 115255144.
3. Isocitrate => 2-Oxoglutarate. Isocitrate + NADP+ <=> Oxalosuccinate + NADPH + H+ (R01899, EC 1.1.1.42). Catalysed by isocitrate dehydrogenase: 109407766, 109431241. Then: Oxalosuccinate <=> 2-Oxoglutarate + CO2 (R00268, EC 1.1.1.42). Catalysed by isocitrate dehydrogenase: 109407766, 109431241. Alternatively: Isocitrate + NADP+ <=> 2-Oxoglutarate + CO2 + NADPH + H+ (R00267, EC 1.1.1.42). Catalysed by isocitrate dehydrogenase: 109407766, 109431241. Alternatively: Isocitrate + NAD+ <=> 2-Oxoglutarate + CO2 + NADH + H+ (R00709, EC 1.1.1.41). Catalysed by isocitrate dehydrogenase (NAD+): Idh3b (109401397), 109401488, Idh3g (109410418), 109411640, Idh3a (109428133), 109432894, 115254071.

Serine biosynthesis, glycerate-3P => serine (module M00020, complete in this genome):
1. 3-Phospho-D-glycerate <=> 3-Phosphonooxypyruvate. 3-Phospho-D-glycerate + NAD+ <=> 3-Phosphonooxypyruvate + NADH + H+ (R01513, EC 1.1.1.95). Catalysed by D-3-phosphoglycerate dehydrogenase / 2-oxoglutarate reductase: 109411286, 115256771.
2. 3-Phosphonooxypyruvate <=> O-Phospho-L-serine. O-Phospho-L-serine + 2-Oxoglutarate <=> 3-Phosphonooxypyruvate + L-Glutamate (R04173, EC 2.6.1.52). Catalysed by phosphoserine aminotransferase: 109423534.
3. O-Phospho-L-serine => L-Serine. O-Phospho-L-serine + H2O <=> L-Serine + Orthophosphate (R00582, EC 3.1.3.3). Catalysed by phosphoserine phosphatase: aay (109407566).

Proline biosynthesis, glutamate => proline (module M00015, complete in this genome):
1. L-Glutamate => L-Glutamyl 5-phosphate. ATP + L-Glutamate <=> ADP + L-Glutamyl 5-phosphate (R00239, EC 2.7.2.11). Catalysed by delta-1-pyrroline-5-carboxylate synthetase: P5CS (109414168).
2. L-Glutamyl 5-phosphate => L-Glutamate 5-semialdehyde. L-Glutamate 5-semialdehyde + Orthophosphate + NADP+ <=> L-Glutamyl 5-phosphate + NADPH + H+ (R03313, EC 1.2.1.41). Catalysed by delta-1-pyrroline-5-carboxylate synthetase: P5CS.
3. L-Glutamate 5-semialdehyde => (S)-1-Pyrroline-5-carboxylate. L-Glutamate 5-semialdehyde <=> (S)-1-Pyrroline-5-carboxylate + H2O (R03314). Non-enzymatic.
4. (S)-1-Pyrroline-5-carboxylate => L-Proline. L-Proline + NADP+ <=> (S)-1-Pyrroline-5-carboxylate + NADPH + H+ (R01251, EC 1.5.1.2). Catalysed by pyrroline-5-carboxylate reductase: 109401032, 109414964, P5cr-2 (109415154), 109423238, P5cr (115263687), 115270470.

Cysteine biosynthesis, homocysteine + serine => cysteine (module M00338, complete in this genome):
1. L-Serine + L-Homocysteine => L-Cystathionine. L-Serine + L-Homocysteine <=> L-Cystathionine + H2O (R01290, EC 4.2.1.22). Catalysed by cystathionine beta-synthase: 109427518.
2. L-Cystathionine => L-Cysteine. L-Cystathionine + H2O <=> L-Cysteine + Ammonia + 2-Oxobutanoate (R01001, EC 4.4.1.1). Catalysed by cystathionine gamma-lyase: 109427735, Cth (109431389).

Urea cycle (module M00029, partly present):
1. Ammonia => Carbamoyl phosphate. Reaction R00149. No gene is listed for this step.
2. Carbamoyl phosphate + L-Ornithine => L-Citrulline. Reaction R01398. No gene is listed for this step.
3. L-Citrulline + L-Aspartate => N-(L-Arginino)succinate. ATP + L-Citrulline + L-Aspartate <=> AMP + Diphosphate + N-(L-Arginino)succinate (R01954, EC 6.3.4.5). Catalysed by argininosuccinate synthase: Ass (109423053), 115260490.
4. N-(L-Arginino)succinate => L-Arginine + Fumarate. N-(L-Arginino)succinate <=> Fumarate + L-Arginine (R01086, EC 4.3.2.1). Catalysed by argininosuccinate lyase: Argl (109427591), 109621901.
5. L-Arginine => L-Ornithine + Urea. L-Arginine + H2O <=> L-Ornithine + Urea (R00551, EC 3.5.3.1). Catalysed by arginase: arg (109410826), 109621396, 115266862.

Further reactions:
* 3-Methyl-2-oxobutanoic acid <=> L-Valine. L-Valine + 2-Oxoglutarate <=> 3-Methyl-2-oxobutanoic acid + L-Glutamate (R01214, EC 2.6.1.42). Catalysed by branched-chain amino acid aminotransferase: Bcat (109410345).
* (S)-3-Methyl-2-oxopentanoic acid <=> L-Isoleucine. L-Isoleucine + 2-Oxoglutarate <=> (S)-3-Methyl-2-oxopentanoic acid + L-Glutamate (R02199, EC 2.6.1.42). Catalysed by branched-chain amino acid aminotransferase: Bcat.
* L-Threonine => 2-Oxobutanoate. L-Threonine <=> 2-Oxobutanoate + Ammonia (R00996, EC 4.3.1.19). Catalysed by threonine dehydratase: 109426630, 109426656, 115258187, 115258189.
* L-Methionine => S-Adenosyl-L-methionine. Orthophosphate + Diphosphate + S-Adenosyl-L-methionine <=> ATP + L-Methionine + H2O (R00177, EC 2.5.1.6). Catalysed by S-adenosylmethionine synthetase: Sam-S (109426506).
* N-Acetylornithine => L-Ornithine. N-Acetylornithine + H2O <=> Acetate + L-Ornithine (R00669, EC 3.5.1.14). Catalysed by aminoacylase: 109397278, 109405345, 109423208, 115254536, 115255644.
* D-Fructose 6-phosphate <=> D-Fructose 1,6-bisphosphate. ATP + D-Fructose 6-phosphate <=> ADP + D-Fructose 1,6-bisphosphate (R00756, EC 2.7.1.11). Catalysed by 6-phosphofructokinase 1: 109423326.
* D-Fructose 1,6-bisphosphate <=> D-Glyceraldehyde 3-phosphate. D-Fructose 1,6-bisphosphate <=> Glycerone phosphate + D-Glyceraldehyde 3-phosphate (R01068, EC 4.1.2.13). Catalysed by fructose-bisphosphate aldolase, class I: 109399309, 109433355.
* Phenylpyruvate => L-Phenylalanine. L-Phenylalanine + 2-Oxoglutarate <=> Phenylpyruvate + L-Glutamate (R00694, EC 2.6.1.1). Catalysed by aspartate aminotransferase, cytoplasmic: Got1 (109423544); aspartate aminotransferase, mitochondrial: 109409315, Got2 (109419113).
* 3-(4-Hydroxyphenyl)pyruvate => L-Tyrosine. L-Tyrosine + 2-Oxoglutarate <=> 3-(4-Hydroxyphenyl)pyruvate + L-Glutamate (R00734, EC 2.6.1.1). Catalysed by aspartate aminotransferase, cytoplasmic: Got1; aspartate aminotransferase, mitochondrial: 109409315, Got2.
* D-Ribose 5-phosphate => 5-Phospho-alpha-D-ribose 1-diphosphate. ATP + D-Ribose 5-phosphate <=> AMP + 5-Phospho-alpha-D-ribose 1-diphosphate (R01049, EC 2.7.6.1). Catalysed by ribose-phosphate pyrophosphokinase: Prps (109403769), 115268895.
* Pyruvate => Oxaloacetate. ATP + Pyruvate + HCO3- <=> ADP + Orthophosphate + Oxaloacetate (R00344, EC 6.4.1.1). Catalysed by pyruvate carboxylase: 109397766, PCB (109428793), 115269413.
* L-Aspartate <=> Oxaloacetate. L-Aspartate + 2-Oxoglutarate <=> Oxaloacetate + L-Glutamate (R00355, EC 2.6.1.1). Catalysed by aspartate aminotransferase, cytoplasmic: Got1; aspartate aminotransferase, mitochondrial: 109409315, Got2.
* L-Aspartate => L-Asparagine. ATP + L-Aspartate + L-Glutamine + H2O <=> AMP + Diphosphate + L-Asparagine + L-Glutamate (R00578, EC 6.3.5.4). Catalysed by asparagine synthase (glutamine-hydrolysing): AsnS (109410717), 109410888.
* L-Glutamate => L-Glutamine. ATP + L-Glutamate + Ammonia <=> ADP + Orthophosphate + L-Glutamine (R00253, EC 6.3.1.2). Catalysed by glutamine synthetase: 109399946, 109427781, Gs2 (115267077).
* L-Threonine <=> Glycine. L-Threonine <=> Glycine + Acetaldehyde (R00751, EC 4.1.2.48). Catalysed by threonine aldolase: 109430322, 109432163.
* Glycine <=> L-Serine. 5,10-Methylenetetrahydrofolate + Glycine + H2O <=> Tetrahydrofolate + L-Serine (R00945, EC 2.1.2.1). Catalysed by glycine hydroxymethyltransferase: 109409418.
* L-Serine => Pyruvate. L-Serine <=> Pyruvate + Ammonia (R00220, EC 4.3.1.19). Catalysed by threonine dehydratase: 109426630, 109426656, 115258187, 115258189.
* 2-Oxoglutarate <=> L-Glutamate. L-Alanine + 2-Oxoglutarate <=> Pyruvate + L-Glutamate (R00258, EC 2.6.1.2). Catalysed by alanine transaminase: 109409457, 109415318, 115256851.
* (S)-1-Pyrroline-5-carboxylate => L-Proline. L-Proline + NAD+ <=> (S)-1-Pyrroline-5-carboxylate + NADH + H+ (R01248, EC 1.5.1.2). Catalysed by pyrroline-5-carboxylate reductase: 109401032, 109414964, P5cr-2, 109423238, P5cr, 115270470.
* L-Phenylalanine => L-Tyrosine. Tetrahydrobiopterin + L-Phenylalanine + Oxygen <=> Dihydrobiopterin + L-Tyrosine + H2O (R01795, EC 1.14.16.1). Catalysed by phenylalanine-4-hydroxylase: 109409768, 109432290.
* L-Leucine <=> 4-Methyl-2-oxopentanoate. L-Leucine + 2-Oxoglutarate <=> 4-Methyl-2-oxopentanoate + L-Glutamate (R01090, EC 2.6.1.42). Catalysed by branched-chain amino acid aminotransferase: Bcat.

Other genes on the map:
* 109410517: putative glutamate synthase [NADPH] isoform X1 [K00264; EC 1.4.1.14]

Modules complete in this genome:
* Serine biosynthesis, glycerate-3P => serine (M00020)
* Cysteine biosynthesis, homocysteine + serine => cysteine (M00338)
* Citrate cycle, first carbon oxidation, oxaloacetate => 2-oxoglutarate (M00010)
* Glycolysis, core module involving three-carbon compounds (M00002)
* PRPP biosynthesis, ribose-5P => PRPP (M00005)
* Pentose phosphate pathway, non-oxidative phase, fructose-6P => ribose-5P (M00007)
* Proline biosynthesis, glutamate => proline (M00015)
